Methionine and cysteine metabolism in Blautia gnavus ERR171257
Subsystem of AGORA2 Blautia gnavus ERR171257, a genome-scale metabolic model of Blautia gnavus ERR171257, version 2.01. It holds 13 reactions and 15 genes.

reaction | equation | compartment | EC | gene rule | PMID
AHSERL2: O-acetylhomoserine (thiol)-lyase | O-Acetyl-L-homoserine + Hydrogen sulfide => Acetate + H+ + L-homocysteine | cytosol | 2.5.1.49 | ERR171257.contigs.RAST.CDS.2604 or ERR171257.contigs.RAST.CDS.778 | -
AHSERL3: O-Acetyl-L-homoserine acetate-lyase | O-Acetyl-L-homoserine + Reduced thioredoxin + thiosulfate(2-) <=> Acetate + H+ + L-homocysteine + Sulfite + Oxidized thioredoxin | cytosol | 2.5.1.49 | ERR171257.contigs.RAST.CDS.2604 or ERR171257.contigs.RAST.CDS.778 | -
CYSS3r: cysteine synthase (Thiosulfate) | O-Acetyl-L-serine + Reduced thioredoxin + thiosulfate(2-) <=> Acetate + L-cysteine + H+ + Sulfite + Oxidized thioredoxin | cytosol | 2.5.1.47 | ERR171257.contigs.RAST.CDS.2490 | -
METSr: 5-MethyltetrahydrofolateL-homocysteine S-methyltransferase | 5-Methyltetrahydrofolate + L-homocysteine <=> H+ + L-methionine + 5,6,7,8-Tetrahydrofolate | cytosol | 2.1.1.13 | ERR171257.contigs.RAST.CDS.500 or ERR171257.contigs.RAST.CDS.501 | -
METAT: Methionine Adenosyltransferase | ATP + H2O + L-methionine => S-Adenosyl-L-methionine + phosphate + Diphosphate | cytosol | 2.5.1.6 | ERR171257.contigs.RAST.CDS.407 | -
AMETDNAMT: S-Adenosyl-L-methionine DNA cytosine-5--methyltransferase | S-Adenosyl-L-methionine + DNA cytosine => S-Adenosyl-L-homocysteine + DNA 5-methylcytosine + H+ | cytosol | - | ERR171257.contigs.RAST.CDS.2625 | -
AHCYSNS_r: S-adenosylhomocysteine nucleosidase reversible | S-Adenosyl-L-homocysteine + H2O <=> Adenine + S-Ribosyl-L-homocysteine | cytosol | 3.2.2.9 | (ERR171257.contigs.RAST.CDS.2722 or ERR171257.contigs.RAST.CDS.301 or ERR171257.contigs.RAST.CDS.2728) and (ERR171257.contigs.RAST.CDS.301 or ERR171257.contigs.RAST.CDS.2728 or ERR171257.contigs.RAST.CDS.2722) | -
RHCCE: S-ribosylhomocysteine cleavage enzyme | S-Ribosyl-L-homocysteine => 4,5-dihydroxy-2,3-pentanedione + L-homocysteine | cytosol | 4.4.1.21 | ERR171257.contigs.RAST.CDS.662 | -
HSST: homoserine O-succinyltransferase | L-homoserine + Succinyl-CoA => CoA + O-Succinyl-L-homoserine | cytosol | 2.3.1.46 | ERR171257.contigs.RAST.CDS.2550 | -
SHSL2: O-succinylhomoserine lyase (H2S), irreversible | Hydrogen sulfide + O-Succinyl-L-homoserine => H+ + L-homocysteine + Succinate | cytosol | 4.2.99.9 | ERR171257.contigs.RAST.CDS.2604 or ERR171257.contigs.RAST.CDS.778 | -
SERATi: Serine acetyltransferase (EC 2.3.1.30) | Acetyl-CoA + L-serine => O-Acetyl-L-serine + CoA | cytosol | 2.3.1.30 | ERR171257.contigs.RAST.CDS.2520 | -
CYSS: cysteine synthase | O-Acetyl-L-serine + Hydrogen sulfide => Acetate + L-cysteine + H+ | cytosol | 2.5.1.47 | ERR171257.contigs.RAST.CDS.2490 | -
r0060: L-Serine Ammonia-Lyase Ec:4.3.1.17 | L-serine => Ammonium + Pyruvate | cytosol | 4.3.1.17 | ERR171257.contigs.RAST.CDS.492 and ERR171257.contigs.RAST.CDS.491 | -